beta-Alanine metabolism in Alistipes shahii
Subsystem of 328814.0 (lanl/friendlyNets), a genome-scale metabolic model of Alistipes shahii. It holds 3 reactions and 3 genes.
The model file names no subsystems; reactions are grouped by the subsystem or pathway that their identifiers have in BiGG, VMH, KEGG or MetaCyc, so a group may be only a fragment of its pathway.

- L-Aspartate + H+ => beta-Alanine + CO2 in the cytosol. L-aspartate 1-carboxy-lyase (beta-alanine-forming) (EC 4.1.1.11, 4.1.1.15), encoded by WP_015547859.1.
- NADH + 2 H+ + beta-Alanine <=> 3-Aminopropanal + H2O + NAD in the cytosol. 3-aminopropanal:NAD+ oxidoreductase (EC 1.2.1.-, 1.2.1.19, 1.2.1.3), encoded by WP_149886840.1.
- Pantoate + ATP + beta-Alanine => PPi + AMP + 2 H+ + PAN in the cytosol. (R)-Pantoate:beta-alanine ligase (AMP-forming) (EC 6.3.2.1), encoded by WP_022062568.1.